Glyoxylate and dicarboxylate metabolism in Salmonella enterica subsp enterica serovar Agona str 65 H 72
Subsystem of AGORA2 Salmonella enterica subsp enterica serovar Agona str 65 H 72, a genome-scale metabolic model of Salmonella enterica subsp enterica serovar Agona str 65 H 72, version 2.01. It holds 13 reactions and 37 genes.

1. 2-Hydroxy-3-oxoadipate glyoxylate-lyase (carboxylating)
   2-Hydroxy-3-oxoadipate + CO2 <-> 2-Oxoglutarate + glyoxylate + H+  (cytosol)
   Genes: SA65_RS12010

2. glyoxalate carboligase, EC 4.1.1.47
   2 glyoxylate + H+ -> 2-Hydroxy-3-oxopropanoate + CO2  (cytosol)
   Genes: SA65_RS18760 or WP_001096868.1

3. hydroxypyruvate isomerase, EC 5.3.1.22
   3-hydroxypyruvate <-> 2-Hydroxy-3-oxopropanoate  (cytosol)
   Genes: SA65_RS07165 or SA65_RS18755 or WP_000943594.1

4. tartronate semialdehyde reductase irreversible
   2-Hydroxy-3-oxopropanoate + H+ + NADH -> D-glycerate + NAD+  (cytosol)
   Genes: (SA65_RS11670 or WP_000765815.1 or WP_000178106.1 or SA65_RS18750) or (WP_000765815.1 or WP_000178106.1 or SA65_RS11670 or SA65_RS18750)

5. Glycerate Kinase, EC 2.7.1.165, 2.7.1.31
   ATP + D-glycerate -> D-Glycerate 2-phosphate + ADP + H+  (cytosol)
   Genes: SA65_RS09980 or SA65_RS17640

6. tartronate semialdehyde reductase, NADP, EC 1.1.1.60
   2-Hydroxy-3-oxopropanoate + H+ + NADPH <-> D-glycerate + NADP+  (cytosol)
   Genes: (WP_000178106.1 or WP_000765815.1 or SA65_RS11670 or SA65_RS18750) or (SA65_RS18750 or SA65_RS11670 or WP_000765815.1 or WP_000178106.1)

7. Glyoxylate Oxidase
   glyoxylate + H2O + NAD+ -> 2 H+ + NADH + oxalate(2-)  (cytosol)
   Genes: WP_000183988.1 or WP_000153505.1 or WP_000985847.1 or SA65_RS25620 or WP_001075642.1 or WP_001097674.1

8. Glyoxylate synthase, reversible, EC 2.3.3.9
   CoA + H+ + L-malate <-> Acetyl-CoA + glyoxylate + H2O  (cytosol)
   Genes: 1265671.3.3291_44.peg

9. formamidase, EC 3.5.1.49
   Formamide + H2O -> Formate + Ammonium  (cytosol)

10. Formate Dehydrogenase, EC 1.2.1.2
   Formate + NAD+ -> CO2 + NADH  (cytosol)
   Genes: SA65_RS16220 or (SA65_RS16210 or SA65_RS16205) or SA65_RS16215 or (SA65_RS06135 or SA65_RS21680) or SA65_RS21670 or SA65_RS21675 or SA65_RS21685

11. lacaldehyde reductase (S-propane-1,2-diol forming), EC 1.1.1.77
   H+ + (S)-lactaldehyde + NADH <-> (S)-propane-1,2-diol + NAD+  (cytosol)
   Genes: (WP_000009261.1 or SA65_RS08425 or WP_000013562.1) or (WP_000009261.1 or SA65_RS08425 or WP_000013562.1)

12. Phosphoglycolate Phosphatase, EC 3.1.3.18
   2-phosphonatoglycolate(3-) + H2O -> glycolate + phosphate  (cytosol)
   Genes: WP_000359652.1 or SA65_RS23810

13. L(+)-tartrate dehydratase, EC 4.2.1.32
   L-tartrate -> H2O + Oxaloacetate  (cytosol)
   Genes: SA65_RS15240 or (SA65_RS15235 or SA65_RS29125 or SA65_RS10875)

Genes: SA65_RS12010, SA65_RS16220, SA65_RS16210, SA65_RS16205, SA65_RS16215, SA65_RS06135, SA65_RS21680, SA65_RS21670, SA65_RS21675, SA65_RS21685, SA65_RS18760, WP_001096868.1, WP_000183988.1, WP_000153505.1, WP_000985847.1, SA65_RS25620, WP_001075642.1, WP_001097674.1, 1265671.3.3291_44.peg, SA65_RS09980, SA65_RS17640, SA65_RS07165, SA65_RS18755, WP_000943594.1, WP_000009261.1, SA65_RS08425, WP_000013562.1, WP_000359652.1, SA65_RS23810, SA65_RS15240, SA65_RS15235, SA65_RS29125, SA65_RS10875, SA65_RS11670, WP_000765815.1, WP_000178106.1, SA65_RS18750